aerobicrespiration--electrondonorIII, aerobicrespiration--electrondonorII, superpathwayofglyoxylatecycle, TCAcyclevariationIII(eukaryotic), TCAcyclevariationIV in an organism or community that the file does not name
Subsystem of PlantCoreMetabolism v1.3.0 (NAMlab/PlantEd), a genome-scale metabolic model of an organism or community that the file does not name. It holds 3 reactions.

1. SUCCINATE-DEHYDROGENASE-UBIQUINONE-RXN:Succinate dehydrogenase (ubiquinone) (SUCCINATE_DEHYDROGENASE_UBIQUINONE_RXN_mi_root), EC 1.3.5.1
   UBIQUINONE [mitochondrion innermembrane interacting with cristal space] + SUC [mitochondrion] => FUM [mitochondrion] + UBIQUINOL [mitochondrion innermembrane interacting with cristal space]

2. SUCCINATE-DEHYDROGENASE-UBIQUINONE-RXN:Succinate dehydrogenase (ubiquinone) (SUCCINATE_DEHYDROGENASE_UBIQUINONE_RXN_mi_stem), EC 1.3.5.1
   UBIQUINONE [mitochondrion innermembrane interacting with cristal space] + SUC [mitochondrion] => FUM [mitochondrion] + UBIQUINOL [mitochondrion innermembrane interacting with cristal space]

3. SUCCINATE-DEHYDROGENASE-UBIQUINONE-RXN:Succinate dehydrogenase (ubiquinone) (SUCCINATE_DEHYDROGENASE_UBIQUINONE_RXN_mi_leaf), EC 1.3.5.1
   UBIQUINONE [mitochondrion innermembrane interacting with cristal space] + SUC [mitochondrion] => FUM [mitochondrion] + UBIQUINOL [mitochondrion innermembrane interacting with cristal space]